One subsystem of blankName (QuantitativeBiology/ai-hackathon-humangem), a genome-scale metabolic model of Homo sapiens: 74 reactions and 52 genes.

1. MAR02472, EC 1.14.19.-
   H+ + linolenoyl-CoA + NADPH + O2 → (6Z,9Z,12Z,15Z)-octadecatetraenoyl-CoA + 2 H2O + NADP+  (cytosol)
   Genes: FADS2 or FADS1 or FADS3

2. MAR02475, EC 2.3.1.199
   (6Z,9Z,12Z,15Z)-octadecatetraenoyl-CoA + H+ + malonyl-CoA → 3-keto-eicosa-8,11,14,17-all-cis-tetraenoyl-CoA + CO2 + CoA  (cytosol)
   Genes: ELOVL5 or ELOVL1 or ELOVL4 or ELOVL3 or ELOVL7 or ELOVL6 or ELOVL2
   Evidence: PMID 10970790, 10970790
   MetaNetX MNXR103792

3. MAR02478, EC 1.1.1.330
   3-keto-eicosa-8,11,14,17-all-cis-tetraenoyl-CoA + H+ + NADPH → 3(S)-hydroxy-all-cis-8,11,14,17-eicosatetraenoyl-CoA + NADP+  (cytosol)
   Genes: HSD17B12
   Evidence: PMID 10970790, 10970790
   MetaNetX MNXR103794

4. MAR02480, EC 4.2.1.134
   3(S)-hydroxy-all-cis-8,11,14,17-eicosatetraenoyl-CoA → eicosa-(2E,8Z,11Z,14Z,17Z)-pentaenoyl-CoA + H2O  (cytosol)
   Genes: HACD3 or HIGD2A or HACD1 or HACD4 or HACD2
   Evidence: PMID 10970790, 10970790
   MetaNetX MNXR103795

5. MAR02482, EC 1.3.1.93
   eicosa-(2E,8Z,11Z,14Z,17Z)-pentaenoyl-CoA + H+ + NADPH → (8Z,11Z,14Z,17Z)-eicosatetraenoyl-CoA + NADP+  (cytosol)
   Genes: TECR or TECRL
   Evidence: PMID 10970790, 10970790
   MetaNetX MNXR103790

6. MAR02484, EC 1.14.19.-
   (8Z,11Z,14Z,17Z)-eicosatetraenoyl-CoA + H+ + NADPH + O2 → (5Z,8Z,11Z,14Z,17Z)-eicosapentaenoyl-CoA + 2 H2O + NADP+  (cytosol)
   Genes: FADS2 or FADS1 or FADS3

7. MAR02486, EC 2.3.1.199
   (5Z,8Z,11Z,14Z,17Z)-eicosapentaenoyl-CoA + H+ + malonyl-CoA → 3-oxo-docosa-7,10,13,16,19-all-cis-pentaenoyl-CoA + CO2 + CoA  (cytosol)
   Genes: ELOVL5 or ELOVL1 or ELOVL4 or ELOVL3 or ELOVL7 or ELOVL6 or ELOVL2
   Evidence: PMID 10970790, 10970790
   MetaNetX MNXR103797

8. MAR02489, EC 1.1.1.330
   3-oxo-docosa-7,10,13,16,19-all-cis-pentaenoyl-CoA + H+ + NADPH → 3(S)-hydroxy-docosa-7,10,13,16,19-all-cis-pentaenoyl-CoA + NADP+  (cytosol)
   Genes: HSD17B12
   Evidence: PMID 10970790, 10970790
   MetaNetX MNXR103798

9. MAR02491, EC 4.2.1.134
   3(S)-hydroxy-docosa-7,10,13,16,19-all-cis-pentaenoyl-CoA → 2-trans-7,10,13,16,19-all-cis-docosahexaenoyl-CoA + H2O  (cytosol)
   Genes: HACD3 or HIGD2A or HACD1 or HACD4 or HACD2
   Evidence: PMID 10970790, 10970790
   MetaNetX MNXR103799

10. MAR02493, EC 1.3.1.93
   2-trans-7,10,13,16,19-all-cis-docosahexaenoyl-CoA + H+ + NADPH → (7Z,10Z,13Z,16Z,19Z)-docosapentaenoyl-CoA + NADP+  (cytosol)
   Genes: TECR or TECRL
   Evidence: PMID 10970790, 10970790
   MetaNetX MNXR103796

11. MAR02495
   (7Z,10Z,13Z,16Z,19Z)-docosapentaenoyl-CoA + H+ + NADPH + O2 → (4Z,7Z,10Z,13Z,16Z,19Z)-docosahexaenoyl-CoA + 2 H2O + NADP+  (cytosol)

12. MAR02497, EC 2.3.1.199
   (7Z,10Z,13Z,16Z,19Z)-docosapentaenoyl-CoA + H+ + malonyl-CoA → CO2 + CoA + 3-oxo-all-cis-6,9,12,15,18-tetracosapentaenoyl-CoA  (cytosol)
   Genes: ELOVL5 or ELOVL1 or ELOVL4 or ELOVL3 or ELOVL7 or ELOVL6 or ELOVL2
   Evidence: PMID 10970790, 10970790
   MetaNetX MNXR103801

13. MAR02499, EC 1.1.1.330
   H+ + NADPH + 3-oxo-all-cis-6,9,12,15,18-tetracosapentaenoyl-CoA → 3(S)-hydroxy-tetracosa-9,12,15,18,21-all-cis-pentaenoyl-CoA + NADP+  (cytosol)
   Genes: HSD17B12
   Evidence: PMID 10970790, 10970790
   MetaNetX MNXR103802

14. MAR02501, EC 4.2.1.134
   3(S)-hydroxy-tetracosa-9,12,15,18,21-all-cis-pentaenoyl-CoA → 2-trans-9,12,15,18,21-all-cis-tetracosahexaenoyl-CoA + H2O  (cytosol)
   Genes: HACD3 or HIGD2A or HACD1 or HACD4 or HACD2
   Evidence: PMID 10970790, 10970790
   MetaNetX MNXR103803

15. MAR02503, EC 1.3.1.93
   2-trans-9,12,15,18,21-all-cis-tetracosahexaenoyl-CoA + H+ + NADPH → (9Z,12Z,15Z,18Z,21Z)-tetracosapentaenoyl-CoA + NADP+  (cytosol)
   Genes: TECR or TECRL
   Evidence: PMID 10970790, 10970790
   MetaNetX MNXR103800

16. MAR02505, EC 1.14.19.3
   (9Z,12Z,15Z,18Z,21Z)-tetracosapentaenoyl-CoA + H+ + NADH + O2 → (6Z,9Z,12Z,15Z,18Z,21Z)-tetracosahexaenoyl-CoA + 2 H2O + NAD+  (cytosol)
   Genes: FADS2 or FADS1 or FADS3

17. MAR02515, EC 2.3.1.199
   (8Z,11Z,14Z,17Z)-eicosatetraenoyl-CoA + H+ + malonyl-CoA → 3-oxo-docosa-10,13,16,19-all-cis-tetraenoyl-CoA + CO2 + CoA  (cytosol)
   Genes: ELOVL5 or ELOVL1 or ELOVL4 or ELOVL3 or ELOVL7 or ELOVL6 or ELOVL2
   Evidence: PMID 10970790, 10970790
   MetaNetX MNXR103821

18. MAR02516, EC 1.1.1.330
   3-oxo-docosa-10,13,16,19-all-cis-tetraenoyl-CoA + H+ + NADPH → 3(S)-hydroxy-docosa-10,13,16,19-all-cis-tetraenoyl-CoA + NADP+  (cytosol)
   Genes: HSD17B12
   Evidence: PMID 10970790, 10970790
   MetaNetX MNXR103822

19. MAR02518, EC 4.2.1.134
   3(S)-hydroxy-docosa-10,13,16,19-all-cis-tetraenoyl-CoA → H2O + trans,cis,cis,cis,cis-2,10,13,16,19-docosapentaenoyl-CoA  (cytosol)
   Genes: HACD3 or HIGD2A or HACD1 or HACD4 or HACD2
   Evidence: PMID 10970790, 10970790
   MetaNetX MNXR103823

20. MAR02520, EC 1.3.1.93
   H+ + NADPH + trans,cis,cis,cis,cis-2,10,13,16,19-docosapentaenoyl-CoA → 10,13,16,19-docosatetraenoyl-CoA + NADP+  (cytosol)
   Genes: TECR or TECRL
   Evidence: PMID 10970790, 10970790
   MetaNetX MNXR103820

21. MAR02522, EC 2.3.1.199
   10,13,16,19-docosatetraenoyl-CoA + H+ + malonyl-CoA → 3-oxo-tetracosa-12,15,18,21-all-cis-tetraenoyl-CoA + CO2 + CoA  (cytosol)
   Genes: ELOVL5 or ELOVL1 or ELOVL4 or ELOVL3 or ELOVL7 or ELOVL6 or ELOVL2
   Evidence: PMID 10970790, 10970790
   MetaNetX MNXR103825

22. MAR02524, EC 1.1.1.330
   3-oxo-tetracosa-12,15,18,21-all-cis-tetraenoyl-CoA + H+ + NADPH → 3(S)-hydroxy-tetracosa-12,15,18,21-all-cis-tetraenoyl-CoA + NADP+  (cytosol)
   Genes: HSD17B12
   Evidence: PMID 10970790, 10970790
   MetaNetX MNXR103826

23. MAR02526, EC 4.2.1.134
   3(S)-hydroxy-tetracosa-12,15,18,21-all-cis-tetraenoyl-CoA → H2O + trans,cis,cis,cis,cis-2,12,15,18,21-tetracosapentaenoyl-CoA  (cytosol)
   Genes: HACD3 or HIGD2A or HACD1 or HACD4 or HACD2
   Evidence: PMID 10970790, 10970790
   MetaNetX MNXR103827

24. MAR02528, EC 1.3.1.93
   H+ + NADPH + trans,cis,cis,cis,cis-2,12,15,18,21-tetracosapentaenoyl-CoA → 12,15,18,21-tetracosatetraenoyl-CoA + NADP+  (cytosol)
   Genes: TECR or TECRL
   Evidence: PMID 10970790, 10970790
   MetaNetX MNXR103824

25. MAR02510, EC 1.3.3.6
   (6Z,9Z,12Z,15Z,18Z,21Z)-tetracosahexaenoyl-CoA + FAD → delta2-THA-CoA + FADH2  (peroxisome)
   Genes: ACOX3 or ACOX1
   Evidence: PMID 11734209, 11734209

26. MAR02511, EC 4.2.1.17
   delta2-THA-CoA + H2O → 3-hydroxy-THA-CoA  (peroxisome)
   Genes: HADHA and EHHADH and ECI1 and ECI2
   Evidence: PMID 11734209, 11734209

27. MAR02512, EC 1.1.1.35, 1.1.1.211
   3-hydroxy-THA-CoA + NAD+ → 3-keto-THA-CoA + H+ + NADH  (peroxisome)
   Genes: ACAA1 and EHHADH and HSD17B4
   Evidence: PMID 11734209, 11734209

28. (4Z,7Z,10Z,13Z,16Z,19Z)-docosahexaenoyl-CoA:acetyl-CoA C-acyltransferase, EC 2.3.1.16
   3-keto-THA-CoA + CoA → (4Z,7Z,10Z,13Z,16Z,19Z)-docosahexaenoyl-CoA + acetyl-CoA  (peroxisome)
   Genes: ACAA1 and MYO5B
   Evidence: PMID 11734209, 11734209
   KEGG R07937

29. MAR02530, EC 2.3.1.199
   H+ + linolenoyl-CoA + malonyl-CoA → 3-oxoeicosa-cis,cis,cis-11,14,17-trienoyl-CoA + CO2 + CoA  (cytosol)
   Genes: ELOVL5 or ELOVL1 or ELOVL4 or ELOVL3 or ELOVL7 or ELOVL6 or ELOVL2
   Evidence: PMID 10970790, 10970790
   MetaNetX MNXR103812

30. MAR02533, EC 1.1.1.330
   3-oxoeicosa-cis,cis,cis-11,14,17-trienoyl-CoA + H+ + NADPH → (3S)-hydroxy-eicosa-cis,cis,cis-11,14,17-trienoyl-CoA + NADP+  (cytosol)
   Genes: HSD17B12
   Evidence: PMID 10970790, 10970790
   MetaNetX MNXR103813

31. MAR02535, EC 4.2.1.134
   (3S)-hydroxy-eicosa-cis,cis,cis-11,14,17-trienoyl-CoA → H2O + trans,cis,cis,cis-2,11,14,17-eicosatetraenoyl-CoA  (cytosol)
   Genes: HACD3 or HIGD2A or HACD1 or HACD4 or HACD2
   Evidence: PMID 10970790, 10970790
   MetaNetX MNXR103814

32. MAR02537, EC 1.3.1.93
   H+ + NADPH + trans,cis,cis,cis-2,11,14,17-eicosatetraenoyl-CoA → (11Z,14Z,17Z)-eicosatrienoyl-CoA + NADP+  (cytosol)
   Genes: TECR or TECRL
   Evidence: PMID 10970790, 10970790
   MetaNetX MNXR103815

33. MAR02540, EC 2.3.1.199
   (11Z,14Z,17Z)-eicosatrienoyl-CoA + H+ + malonyl-CoA → 3-oxo-docosa-13,16,19-all-cis-trienoyl-CoA + CO2 + CoA  (cytosol)
   Genes: ELOVL5 or ELOVL1 or ELOVL4 or ELOVL3 or ELOVL7 or ELOVL6 or ELOVL2
   Evidence: PMID 10970790, 10970790
   MetaNetX MNXR103821

34. MAR02541, EC 1.1.1.330
   3-oxo-docosa-13,16,19-all-cis-trienoyl-CoA + H+ + NADPH → 3(S)-hydroxy-docosa-13,16,19-all-cis-trienoyl-CoA + NADP+  (cytosol)
   Genes: HSD17B12
   Evidence: PMID 10970790, 10970790
   MetaNetX MNXR103822

35. MAR02542, EC 4.2.1.134
   3(S)-hydroxy-docosa-13,16,19-all-cis-trienoyl-CoA → H2O + trans,cis,cis,cis-2,13,16,19-docosatetraenoyl-CoA  (cytosol)
   Genes: HACD3 or HIGD2A or HACD1 or HACD4 or HACD2
   Evidence: PMID 10970790, 10970790
   MetaNetX MNXR103823

36. MAR02543, EC 1.3.1.93
   H+ + NADPH + trans,cis,cis,cis-2,13,16,19-docosatetraenoyl-CoA → 13,16,19-docosatrienoyl-CoA + NADP+  (cytosol)
   Genes: TECR or TECRL
   Evidence: PMID 10970790, 10970790
   MetaNetX MNXR103820

37. MAR02544, EC 1.13.11.34
   EPA + O2 → 5(S)-HpEPE  (cytosol)
   Genes: ALOX5
   Evidence: PMID 10617998
   MetaNetX MNXR103921

38. MAR02545
   5(S)-HEPE + H2O ⇌ 5(S)-HpEPE + 2 H+  (cytosol)
   Evidence: PMID 6330066
   MetaNetX MNXR103927

39. MAR02549
   5(S)-HpEPE ⇌ H2O + leukotriene A5  (cytosol)
   Evidence: PMID 8847485
   MetaNetX MNXR103922

40. MAR02550
   H2O + leukotriene A5 → 5,12-dihydroxy-(6E)-LTB5  (cytosol)
   Evidence: PMID 8847485
   MetaNetX MNXR103926

41. MAR02551, EC 3.3.2.6
   H2O + leukotriene A5 ⇌ leukotriene B5  (cytosol)
   Genes: LTA4H
   Evidence: PMID 6330066, 6096400
   MetaNetX MNXR103925

42. MAR02553, EC 1.14.13.30
   H+ + leukotriene B5 + NADPH + O2 → 20-hydroxy-LTB5 + H2O + NADP+  (cytosol)
   Genes: CYP4F11 or CYP4F22 or CYP4F2 or CYP4F8 or CYP4F3
   Evidence: PMID 8847485
   MetaNetX MNXR103937

43. MAR02552, EC 4.4.1.20
   GSH + leukotriene A5 ⇌ leukotriene C5  (cytosol)
   Genes: LTC4S
   Evidence: PMID 6096400, 6330066
   MetaNetX MNXR103929

44. MAR02556, EC 2.3.2.2
   H2O + leukotriene C5 ⇌ glutamate + leukotriene D5  (cytosol)
   Genes: GGT5 or GGT1 or GGTLC2 or GGT7 or GGT6 or GGTLC3
   Evidence: PMID 6096400, 6330066
   MetaNetX MNXR103928

45. MAR02546, EC 1.1.1.184
   5(S)-HEPE + NADP+ ⇌ 5-oxo-EPE + H+ + NADPH  (cytosol)
   Genes: DHRS4 or CBR1 or CBR3
   Evidence: PMID 8847485
   MetaNetX MNXR103935

46. MAR02548, EC 1.1.1.184
   5(S)-HEPE + NADP+ ⇌ 5-oxo-EPE + H+ + NADPH  (peroxisome)
   Genes: DHRS4 or CBR1 or CBR3
   Evidence: PMID 8847485
   MetaNetX MNXR103935

47. MAR02555, EC 1.14.13.30
   H+ + leukotriene B5 + NADPH + O2 → 20-hydroxy-LTB5 + H2O + NADP+  (endoplasmic reticulum)
   Genes: CYP4F11 or CYP4F22 or CYP4F2 or CYP4F8 or CYP4F3
   Evidence: PMID 8847485
   MetaNetX MNXR103937

48. MAR02557, EC 1.14.99.1
   EPA + O2 → 15(R)-HpEPE  (cytosol)
   Genes: PTGS2 or PTGS1
   Evidence: PMID 11034610
   MetaNetX MNXR103923

49. MAR02558
   15(R)-HpEPE → 15(S)-HpEPE  (cytosol)

50. MAR02559
   15(S)-HEPE + H2O ⇌ 15(S)-HpEPE + 2 H+  (cytosol)
   Evidence: PMID 11034610
   MetaNetX MNXR103924

51. MAR02560
   15(R)-HEPE + H2O ⇌ 15(R)-HpEPE + 2 H+  (cytosol)

52. MAR02561, EC 1.13.11.34
   15(R)-HEPE + O2 → 5(S),6(S)-epoxy-15(R)-HEPE + H2O  (cytosol)
   Genes: ALOX5
   MetaNetX MNXR103931

53. MAR02562, EC 3.3.2.9, 3.3.2.10
   5(S),6(S)-epoxy-15(R)-HEPE + H2O → 15-epi-lipoxin B5  (cytosol)
   Genes: EPHX2 or EPHX1
   Evidence: PMID 11034610
   MetaNetX MNXR103933

54. MAR02563, EC 3.3.2.9, 3.3.2.10
   5(S),6(S)-epoxy-15(R)-HEPE + H2O → 15-epi-lipoxin A5  (cytosol)
   Genes: EPHX2 or EPHX1
   Evidence: PMID 11034610
   MetaNetX MNXR103934

55. MAR02565, EC 1.13.11.34
   EPA + O2 → 5(S)-HpEPE  (nucleus)
   Genes: ALOX5
   Evidence: PMID 10617998
   MetaNetX MNXR103921

56. MAR02566, EC 1.14.99.1
   EPA + O2 → 15(R)-HpEPE  (nucleus)
   Genes: PTGS2 or PTGS1
   Evidence: PMID 11034610
   MetaNetX MNXR103923

57. MAR02567
   15(R)-HEPE + H2O ⇌ 15(R)-HpEPE + 2 H+  (nucleus)

58. MAR02568, EC 1.13.11.34
   15(R)-HEPE + O2 → 5(S),6(S)-epoxy-15(R)-HEPE + H2O  (nucleus)
   Genes: ALOX5
   Evidence: PMID 11034610
   MetaNetX MNXR103931

59. MAR02570, EC 1.14.99.1
   EPA + O2 → 15(R)-HpEPE  (endoplasmic reticulum)
   Genes: PTGS2 or PTGS1
   Evidence: PMID 11034610
   MetaNetX MNXR103923

60. MAR02571
   15(R)-HEPE + H2O ⇌ 15(R)-HpEPE + 2 H+  (endoplasmic reticulum)

61. MAR02572, EC 1.13.11.34
   15(R)-HEPE + O2 → 5(S),6(S)-epoxy-15(R)-HEPE + H2O  (endoplasmic reticulum)
   Genes: ALOX5
   Evidence: PMID 11034610
   MetaNetX MNXR103931

62. MAR02573, EC 3.3.2.9, 3.3.2.10
   5(S),6(S)-epoxy-15(R)-HEPE + H2O → 15-epi-lipoxin A5  (endoplasmic reticulum)
   Genes: EPHX2 or EPHX1
   Evidence: PMID 11034610
   MetaNetX MNXR103934

63. MAR02574, EC 3.3.2.9, 3.3.2.10
   5(S),6(S)-epoxy-15(R)-HEPE + H2O → 15-epi-lipoxin B5  (endoplasmic reticulum)
   Genes: EPHX2 or EPHX1
   Evidence: PMID 11034610
   MetaNetX MNXR103933

64. MAR02576, EC 1.14.99.1
   EPA + O2 → 15(R)-HpEPE  (peroxisome)
   Genes: PTGS2 or PTGS1
   Evidence: PMID 11034610
   MetaNetX MNXR103923

65. MAR02577
   15(R)-HEPE + H2O ⇌ 15(R)-HpEPE + 2 H+  (peroxisome)

66. MAR02578, EC 1.13.11.34
   15(R)-HEPE + O2 → 5(S),6(S)-epoxy-15(R)-HEPE + H2O  (peroxisome)
   Genes: ALOX5
   MetaNetX MNXR103931

67. MAR02579, EC 3.3.2.9, 3.3.2.10
   5(S),6(S)-epoxy-15(R)-HEPE + H2O → 15-epi-lipoxin A5  (peroxisome)
   Genes: EPHX2 or EPHX1
   Evidence: PMID 11034610
   MetaNetX MNXR103934

68. MAR02580, EC 3.3.2.9, 3.3.2.10
   5(S),6(S)-epoxy-15(R)-HEPE + H2O → 15-epi-lipoxin B5  (peroxisome)
   Genes: EPHX2 or EPHX1
   Evidence: PMID 11034610
   MetaNetX MNXR103933

69. MAR02581, EC 1.14.99.1
   EPA + H+ + NADPH + 2 O2 → H2O + NADP+ + PGH3  (cytosol)
   Genes: PTGS2 or PTGS1 or TBCB

70. MAR02583, EC 5.3.99.3
   PGH3 ⇌ prostaglandin E3  (cytosol)
   Genes: PTGES3 or PTGES2 or PTGES
   Evidence: PMID 12234478
   MetaNetX MNXR103930

71. MAR02582, EC 1.14.99.1
   EPA + H+ + NADPH + 2 O2 → H2O + NADP+ + PGH3  (nucleus)
   Genes: PTGS2 or PTGS1 or TBCB

72. MAR02584, EC 5.3.99.3
   PGH3 ⇌ prostaglandin E3  (nucleus)
   Genes: PTGES3 or PTGES2 or PTGES
   Evidence: PMID 12234478
   MetaNetX MNXR103930

73. MAR02586, EC 1.13.11.34
   (18R)-HEPE + O2 → 5,6-epoxy,(18R)-HEPE + H2O  (cytosol)
   Genes: ALOX5
   Evidence: PMID 11034610
   MetaNetX MNXR103936

74. MAR02587
   5,12,18R-TriHEPE ⇌ 5,6-epoxy,(18R)-HEPE + H2O  (cytosol)
   Evidence: PMID 11034610
   MetaNetX MNXR103932

Genes: FADS2, FADS1, FADS3, ELOVL5, ELOVL1, ELOVL4, ELOVL3, ELOVL7, ELOVL6, ELOVL2, HSD17B12, HACD3, HIGD2A, HACD1, HACD4, HACD2, TECR, TECRL, ACOX3, ACOX1, HADHA, EHHADH, ECI1, ECI2, ACAA1, HSD17B4, MYO5B, ALOX5, DHRS4, CBR1, CBR3, LTA4H, LTC4S, CYP4F11, CYP4F22, CYP4F2, CYP4F8, CYP4F3, GGT5, GGT1, GGTLC2, GGT7, GGT6, GGTLC3, PTGS2, PTGS1, EPHX2, EPHX1, TBCB, PTGES3, PTGES2, PTGES

Subsystem: Omega-3 fatty acid metabolism